A KEGG organism pathway
Organism: Desulfolutivibrio sulfoxidireducens (Prokaryotes > Bacteria > Thermodesulfobacteriota > Desulfolutivibrio)
Genes are placed on KEGG's reference pathway by orthology. The organism may not use every step.

Reaction sequence 1:
1. IMP => Xanthosine 5'-phosphate. IMP + NAD+ + H2O <=> Xanthosine 5'-phosphate + NADH + H+ (R01130, EC 1.1.1.205). Catalysed by IMP dehydrogenase: guaB (GD604_05325).
2. Xanthosine 5'-phosphate => GMP. ATP + Xanthosine 5'-phosphate + Ammonia <=> AMP + Diphosphate + GMP (R01230, EC 6.3.5.2). Catalysed by GMP synthase (glutamine-hydrolysing): guaA (GD604_05330). Alternatively: ATP + Xanthosine 5'-phosphate + L-Glutamine + H2O <=> AMP + Diphosphate + GMP + L-Glutamate (R01231, EC 6.3.5.2). Catalysed by GMP synthase (glutamine-hydrolysing): guaA.
3. GMP <=> GDP. ATP + GMP <=> ADP + GDP (R00332, EC 2.7.4.8). Catalysed by guanylate kinase: GD604_03880.
4. GDP <=> GTP. ATP + GDP <=> ADP + GTP (R00330, EC 2.7.4.6). Catalysed by nucleoside-diphosphate kinase: GD604_06535.

Reaction sequence 2:
1. UMP <=> UDP. ATP + UMP <=> ADP + UDP (R00158, EC 2.7.4.22). Catalysed by uridylate kinase: GD604_14020.
2. UDP <=> UTP. ATP + UDP <=> ADP + UTP (R00156, EC 2.7.4.6). Catalysed by nucleoside-diphosphate kinase: GD604_06535.
3. UTP => CTP. ATP + UTP + Ammonia <=> ADP + Orthophosphate + CTP (R00571, EC 6.3.4.2). Catalysed by CTP synthase: GD604_09025. Alternatively: ATP + UTP + L-Glutamine + H2O <=> ADP + Orthophosphate + CTP + L-Glutamate (R00573, EC 6.3.4.2). Catalysed by CTP synthase: GD604_09025.
4. CTP <=> CDP. ATP + CDP <=> ADP + CTP (R00570, EC 2.7.4.6). Catalysed by nucleoside-diphosphate kinase: GD604_06535.

Reaction sequence 3:
1. ADP => dADP. dADP + Thioredoxin disulfide + H2O <=> Thioredoxin + ADP (R02017, EC 1.17.4.1). Catalysed by ribonucleoside-diphosphate reductase alpha chain: GD604_16065.
2. dADP <=> dATP. ATP + dADP <=> ADP + dATP (R01137, EC 2.7.4.6). Catalysed by nucleoside-diphosphate kinase: GD604_06535.
3. New starting compound: GDP => dGDP. dGDP + Thioredoxin disulfide + H2O <=> GDP + Thioredoxin (R02019, EC 1.17.4.1). Catalysed by ribonucleoside-diphosphate reductase alpha chain: GD604_16065.
4. dGDP <=> dGTP. ATP + dGDP <=> ADP + dGTP (R01857, EC 2.7.4.6). Catalysed by nucleoside-diphosphate kinase: GD604_06535.
5. New starting compound: CDP => dCDP. dCDP + Thioredoxin disulfide + H2O <=> Thioredoxin + CDP (R02024, EC 1.17.4.1). Catalysed by ribonucleoside-diphosphate reductase alpha chain: GD604_16065.
6. dCDP <=> dCTP. ATP + dCDP <=> ADP + dCTP (R02326, EC 2.7.4.6). Catalysed by nucleoside-diphosphate kinase: GD604_06535.
7. New starting compound: UDP <=> dUDP. dUDP + Thioredoxin disulfide + H2O <=> Thioredoxin + UDP (R02018, EC 1.17.4.1). Catalysed by ribonucleoside-diphosphate reductase alpha chain: GD604_16065.
8. dUDP <=> dUTP. ATP + dUDP <=> ADP + dUTP (R02331, EC 2.7.4.6). Catalysed by nucleoside-diphosphate kinase: GD604_06535.

Reaction sequence 4:
1. UDP <=> dUDP. Reaction R02018 (GD604_16065), as in step 7 of reaction sequence 3.
2. dUDP <=> dUTP. Reaction R02331 (GD604_06535), as in step 8 of reaction sequence 3.
3. dUTP => dUMP. dUTP + H2O <=> dUMP + Diphosphate (R02100, EC 3.6.1.23). Catalysed by dUTP diphosphatase: GD604_16105.
4. dUMP => dTMP. 5,10-Methylenetetrahydrofolate + dUMP + NADPH + H+ <=> Tetrahydrofolate + dTMP + NADP+ (R06613, EC 2.1.1.148). Catalysed by thymidylate synthase (FAD): GD604_09695.
5. dTMP => dTDP. ATP + dTMP <=> ADP + dTDP (R02094, EC 2.7.4.9). Catalysed by dTMP kinase: GD604_03455.
6. dTDP <=> dTTP. ATP + dTDP <=> ADP + dTTP (R02093, EC 2.7.4.6). Catalysed by nucleoside-diphosphate kinase: GD604_06535.

Reaction sequence 5 (genes listed for only part of it):
1. AMP => IMP. Reaction R00181. No gene is listed for this step.
2. IMP => Inosine. IMP + H2O <=> Inosine + Orthophosphate (R01126, EC 3.1.3.5). Catalysed by 5'/3'-nucleotidase: surE (GD604_03465); 5'-nucleotidase / UDP-sugar diphosphatase: GD604_01800.
3. From the substrate of step 1: AMP => Adenosine. AMP + H2O <=> Adenosine + Orthophosphate (R00183, EC 3.1.3.5). Catalysed by 5'/3'-nucleotidase: surE; 5'-nucleotidase / UDP-sugar diphosphatase: GD604_01800.
4. Adenosine => Inosine. Adenosine + H2O <=> Inosine + Ammonia (R01560, EC 3.5.4.4). Catalysed by purine-nucleoside/S-methyl-5'-thioadenosine phosphorylase / adenosine deaminase: GD604_12670.
5. Inosine <=> Hypoxanthine. Inosine + Orthophosphate <=> Hypoxanthine + alpha-D-Ribose 1-phosphate (R01863, EC 2.4.2.1). Catalysed by purine-nucleoside phosphorylase: GD604_05575; purine-nucleoside/S-methyl-5'-thioadenosine phosphorylase / adenosine deaminase: GD604_12670; purine/pyrimidine-nucleoside phosphorylase: GD604_01830.
6. Hypoxanthine => Xanthine. Hypoxanthine + NAD+ + H2O <=> Xanthine + NADH + H+ (R01768, EC 1.17.1.4). Catalysed by xanthine dehydrogenase molybdenum-binding subunit: GD604_05850; xanthine dehydrogenase YagS FAD-binding subunit: GD604_05855.
7. Xanthine => Urate. Xanthine + NAD+ + H2O <=> Urate + NADH + H+ (R02103, EC 1.17.1.4). Catalysed by xanthine dehydrogenase molybdenum-binding subunit: GD604_05850; xanthine dehydrogenase YagS FAD-binding subunit: GD604_05855.

Reaction sequence 6 (genes listed for only part of it):
1. IMP => N6-(1,2-Dicarboxyethyl)-AMP. GTP + IMP + L-Aspartate <=> GDP + Orthophosphate + N6-(1,2-Dicarboxyethyl)-AMP (R01135, EC 6.3.4.4). Catalysed by adenylosuccinate synthase: GD604_17590.
2. N6-(1,2-Dicarboxyethyl)-AMP => AMP. N6-(1,2-Dicarboxyethyl)-AMP <=> Fumarate + AMP (R01083, EC 4.3.2.2). Catalysed by adenylosuccinate lyase: GD604_18215.
3. AMP <=> ADP. Reaction R00127 or R00333. No gene is listed for this step.
4. ADP <=> ATP. ATP + NDP <=> ADP + Nucleoside triphosphate (R00331, EC 2.7.4.6). Catalysed by nucleoside-diphosphate kinase: GD604_06535.

Reaction sequence 7 (genes listed for only part of it):
1. GMP => Guanosine. GMP + H2O <=> Guanosine + Orthophosphate (R01227, EC 3.1.3.5). Catalysed by 5'/3'-nucleotidase: surE; 5'-nucleotidase / UDP-sugar diphosphatase: GD604_01800.
2. Guanosine <=> Guanine. Guanosine + Orthophosphate <=> Guanine + alpha-D-Ribose 1-phosphate (R02147, EC 2.4.2.1). Catalysed by purine-nucleoside phosphorylase: GD604_05575; purine-nucleoside/S-methyl-5'-thioadenosine phosphorylase / adenosine deaminase: GD604_12670; purine/pyrimidine-nucleoside phosphorylase: GD604_01830.
3. Guanine => Xanthine. Reaction R01676. No gene is listed for this step.
4. Xanthine => Urate. Reaction R02103 (GD604_05850, GD604_05855), as in step 7 of reaction sequence 5.

Further reactions:
* Adenine <=> AMP. AMP + Diphosphate <=> Adenine + 5-Phospho-alpha-D-ribose 1-diphosphate (R00190, EC 2.4.2.7). Catalysed by adenine phosphoribosyltransferase: GD604_04900.
* Adenine => Hypoxanthine. Adenine + H2O <=> Hypoxanthine + Ammonia (R01244, EC 3.5.4.2). Catalysed by adenine deaminase: ade (GD604_09130).
* Hypoxanthine => IMP. IMP + Diphosphate <=> Hypoxanthine + 5-Phospho-alpha-D-ribose 1-diphosphate (R01132, EC 2.4.2.8). Catalysed by hypoxanthine phosphoribosyltransferase: hpt (GD604_12745).
* dGMP => Deoxyguanosine. dGMP + H2O <=> Deoxyguanosine + Orthophosphate (R01968, EC 3.1.3.5). Catalysed by 5'/3'-nucleotidase: surE; 5'-nucleotidase / UDP-sugar diphosphatase: GD604_01800.
* Deoxyguanosine <=> Guanine. Deoxyguanosine + Orthophosphate <=> Guanine + 2-Deoxy-D-ribose 1-phosphate (R01969, EC 2.4.2.1). Catalysed by purine-nucleoside phosphorylase: GD604_05575.
* Guanine => GMP. GMP + Diphosphate <=> Guanine + 5-Phospho-alpha-D-ribose 1-diphosphate (R01229, EC 2.4.2.8). Catalysed by hypoxanthine phosphoribosyltransferase: hpt.
* dGMP <=> dGDP. ATP + dGMP <=> ADP + dGDP (R02090, EC 2.7.4.8). Catalysed by guanylate kinase: GD604_03880.
* Uracil => UMP. UMP + Diphosphate <=> Uracil + 5-Phospho-alpha-D-ribose 1-diphosphate (R00966, EC 2.4.2.9). Catalysed by uracil phosphoribosyltransferase: GD604_01935; pyrimidine operon attenuation protein / uracil phosphoribosyltransferase: pyrR (GD604_15120).
* UMP => Uridine. UMP + H2O <=> Uridine + Orthophosphate (R00963, EC 3.1.3.5). Catalysed by 5'/3'-nucleotidase: surE; 5'-nucleotidase / UDP-sugar diphosphatase: GD604_01800.
* Uridine <=> Uracil. Uridine + Orthophosphate <=> Uracil + alpha-D-Ribose 1-phosphate (R01876, EC 2.4.2.2). Catalysed by purine/pyrimidine-nucleoside phosphorylase: GD604_01830.
* CMP => Cytidine. CMP + H2O <=> Cytidine + Orthophosphate (R00511, EC 3.1.3.5). Catalysed by 5'/3'-nucleotidase: surE; 5'-nucleotidase / UDP-sugar diphosphatase: GD604_01800.
* CMP <=> CDP. ATP + CMP <=> ADP + CDP (R00512, EC 2.7.4.25). Catalysed by CMP/dCMP kinase: cmk (GD604_02130).
* Cytidine <=> Cytosine. Cytidine + Orthophosphate <=> Cytosine + alpha-D-Ribose 1-phosphate (R02296, EC 2.4.2.2). Catalysed by purine/pyrimidine-nucleoside phosphorylase: GD604_01830.
* dCMP => dUMP. dCMP + H2O <=> dUMP + Ammonia (R01663, EC 3.5.4.12). Catalysed by dCMP deaminase: GD604_03430.
* dUMP => dUDP. ATP + dUMP <=> ADP + dUDP (R02098, EC 2.7.4.9). Catalysed by dTMP kinase: GD604_03455.
* dUMP => Deoxyuridine. dUMP + H2O <=> Deoxyuridine + Orthophosphate (R02102, EC 3.1.3.5). Catalysed by 5'/3'-nucleotidase: surE; 5'-nucleotidase / UDP-sugar diphosphatase: GD604_01800.
* dCMP => Deoxycytidine. dCMP + H2O <=> Deoxycytidine + Orthophosphate (R01664, EC 3.1.3.5). Catalysed by 5'/3'-nucleotidase: surE; 5'-nucleotidase / UDP-sugar diphosphatase: GD604_01800.
* dCMP <=> dCDP. ATP + dCMP <=> ADP + dCDP (R01665, EC 2.7.4.25). Catalysed by CMP/dCMP kinase: cmk.
* dTMP => Thymidine. dTMP + H2O <=> Thymidine + Orthophosphate (R01569, EC 3.1.3.5). Catalysed by 5'/3'-nucleotidase: surE; 5'-nucleotidase / UDP-sugar diphosphatase: GD604_01800.
* Thymidine <=> Thymine. Thymidine + Orthophosphate <=> Thymine + 2-Deoxy-D-ribose 1-phosphate (R01570, EC 2.4.2.2). Catalysed by purine/pyrimidine-nucleoside phosphorylase: GD604_01830.
* dTTP => dTMP. dTTP + H2O <=> dTMP + Diphosphate (R11323, EC 3.6.1.9, 3.6.1.-). Catalysed by nucleoside triphosphate diphosphatase: mazG (GD604_03265); nucleoside triphosphate pyrophosphatase: maf (GD604_11150).
* Adenosine <=> AMP. ATP + Adenosine <=> ADP + AMP (R00185, EC 2.7.1.20). Catalysed by adenosine kinase: GD604_11320.
* Adenosine <=> Adenine. Adenosine + Orthophosphate <=> Adenine + alpha-D-Ribose 1-phosphate (R01561, EC 2.4.2.1). Catalysed by purine-nucleoside phosphorylase: GD604_05575; purine-nucleoside/S-methyl-5'-thioadenosine phosphorylase / adenosine deaminase: GD604_12670; purine/pyrimidine-nucleoside phosphorylase: GD604_01830.
* Xanthine => Xanthosine 5'-phosphate. Xanthosine 5'-phosphate + Diphosphate <=> Xanthine + 5-Phospho-alpha-D-ribose 1-diphosphate (R02142, EC 2.4.2.8). Catalysed by hypoxanthine phosphoribosyltransferase: hpt.
* Xanthosine 5'-phosphate => Xanthosine. Xanthosine 5'-phosphate + H2O <=> Xanthosine + Orthophosphate (R02719, EC 3.1.3.5). Catalysed by 5'/3'-nucleotidase: surE; 5'-nucleotidase / UDP-sugar diphosphatase: GD604_01800.
* Xanthosine <=> Xanthine. Xanthosine + Orthophosphate <=> Xanthine + alpha-D-Ribose 1-phosphate (R02297, EC 2.4.2.1). Catalysed by purine-nucleoside phosphorylase: GD604_05575; purine/pyrimidine-nucleoside phosphorylase: GD604_01830.
* ATP => AMP. ATP + H2O <=> AMP + Diphosphate (R00087, EC 3.6.1.9). Catalysed by nucleoside triphosphate diphosphatase: mazG.
* ATP => dATP. ATP + Formate <=> dATP + CO2 + H2O (R11634, EC 1.1.98.6). Catalysed by ribonucleoside-triphosphate reductase (formate): GD604_15165.
* GTP => GMP. GTP + H2O <=> GMP + Diphosphate (R00426, EC 3.6.1.9). Catalysed by nucleoside triphosphate diphosphatase: mazG.
* GTP => dGTP. GTP + Formate <=> dGTP + CO2 + H2O (R11633, EC 1.1.98.6). Catalysed by ribonucleoside-triphosphate reductase (formate): GD604_15165.
* UTP => UMP. UTP + H2O <=> UMP + Diphosphate (R00662, EC 3.6.1.9, 3.6.1.-). Catalysed by nucleoside triphosphate diphosphatase: mazG; nucleoside triphosphate pyrophosphatase: maf.
* UTP => dUTP. UTP + Formate <=> dUTP + CO2 + H2O (R11635, EC 1.1.98.6). Catalysed by ribonucleoside-triphosphate reductase (formate): GD604_15165.
* CTP => CMP. CTP + H2O <=> CMP + Diphosphate (R00515, EC 3.6.1.9, 3.6.1.-). Catalysed by nucleoside triphosphate diphosphatase: mazG; nucleoside triphosphate pyrophosphatase: maf.
* CTP => dCTP. CTP + Formate <=> dCTP + CO2 + H2O (R11636, EC 1.1.98.6). Catalysed by ribonucleoside-triphosphate reductase (formate): GD604_15165.
* XTP => Xanthosine 5'-phosphate. XTP + H2O <=> Xanthosine 5'-phosphate + Diphosphate (R02720, EC 3.6.1.66). Catalysed by XTP/dITP diphosphohydrolase: GD604_02330.
* dIDP <=> dITP. ATP + dIDP <=> ADP + dITP (R03530, EC 2.7.4.6). Catalysed by nucleoside-diphosphate kinase: GD604_06535.
* dITP => 2'-Deoxyinosine 5'-phosphate. dITP + H2O <=> 2'-Deoxyinosine 5'-phosphate + Diphosphate (R03531, EC 3.6.1.66). Catalysed by XTP/dITP diphosphohydrolase: GD604_02330.
* 2'-Deoxyinosine 5'-phosphate => Deoxyinosine. 2'-Deoxyinosine 5'-phosphate + H2O <=> Deoxyinosine + Orthophosphate (R12958, EC 3.1.3.5). Catalysed by 5'/3'-nucleotidase: surE; 5'-nucleotidase / UDP-sugar diphosphatase: GD604_01800.
* Deoxyinosine <=> Hypoxanthine. Deoxyinosine + Orthophosphate <=> Hypoxanthine + 2-Deoxy-D-ribose 1-phosphate (R02748, EC 2.4.2.1). Catalysed by purine-nucleoside phosphorylase: GD604_05575.
* IDP <=> ITP. ATP + IDP <=> ADP + ITP (R00722, EC 2.7.4.6). Catalysed by nucleoside-diphosphate kinase: GD604_06535.
* dAMP => Deoxyadenosine. dAMP + H2O <=> Deoxyadenosine + Orthophosphate (R02088, EC 3.1.3.5). Catalysed by 5'/3'-nucleotidase: surE; 5'-nucleotidase / UDP-sugar diphosphatase: GD604_01800.
* Deoxyadenosine <=> Adenine. Deoxyadenosine + Orthophosphate <=> Adenine + 2-Deoxy-D-ribose 1-phosphate (R02557, EC 2.4.2.1). Catalysed by purine-nucleoside phosphorylase: GD604_05575.

The pathway described above: Nucleotide metabolism - Desulfolutivibrio sulfoxidireducens
KEGG pathway dsx01232
Class: Pathway map

Modules complete in this genome:
* Guanine ribonucleotide biosynthesis, IMP => GDP,GTP (M00050)
* Pyrimidine ribonucleotide biosynthesis, UMP => UDP/UTP,CDP/CTP (M00052)
